De Novo Triacylglycerol Biosynthesis TG(18:2(9Z,12Z)/22:6(4Z,7Z,10Z,13Z,16Z,19Z)/22:5(7Z,10Z,13Z,16Z,19Z)) (SMP0156823)

Organism: Bos taurus
Category: Metabolite Pathway / Metabolic
Propagated by homology from SMP0024422

Summary
A triglyceride (TG, triacylglycerol, TAG, or triacylglyceride) is an ester derived from glycerol and three fatty acids. Triglycerides are the main constituents of body fat in humans and other animals, as well as vegetable fat. They are also present in the blood to enable the bidirectional transference of adipose fat and blood glucose from the liver, and are a major component of human skin oils. (Wikipedia) De novo biosynthesis of triglycerides is also known as the phosphatidic acid pathway, and it is mainly associated with the liver and adipose tissue. All membrane-localized enzymes are coloured dark green in the image. First, dihydroxyacetone phosphate (or glycerone phosphate) from glycolysis is used by the cytosolic enzyme glycerol-3-phosphate dehydrogenase [NAD(+)] to synthesize sn-glycerol 3-phosphate. Second, the mitochondrial outer membrane enzyme glycerol-3-phosphate acyltransferase esterifies an acyl-group to the sn-1 position of sn-glycerol 3-phosphate to form 1-acyl-sn-glycerol 3-phosphate (lysophosphatidic acid or LPA). The next three steps are localized to the endoplasmic reticulum membrane. The enzyme 1-acyl-sn-glycerol-3-phosphate acyltransferase converts LPA into phosphatidic acid (1,2-diacyl-sn-glycerol 3-phosphate) by esterifying an acyl-group to the sn-2 position of the glycerol backbone. Next, magnesium-dependent phosphatidate phosphatase catalyzes the conversion of phosphatidic acid into diacylglycerol. Last, the enzyme diacylglycerol O-acyltransferase synthesizes triacylglycerol from diacylglycerol and a fatty acyl-CoA.

Reactions among these elements
1. Dihydroxyacetone phosphate + NADH => Glycerol 3-phosphate + NAD; catalysed by Glycerol-3-phosphate dehydrogenase [NAD(+)], cytoplasmic (GPD1)
2. Linoleoyl-CoA + Glycerol 3-phosphate => Coenzyme A + LysoPA(18:2(9Z,12Z)/0:0); catalysed by Glycerol-3-phosphate acyltransferase (GNPAT), glycerol-3-phosphate acyltransferase
3. LysoPA(18:2(9Z,12Z)/0:0) + Docosahexaenoyl-CoA => Coenzyme A + PA(18:2(9Z,12Z)/22:6(4Z,7Z,10Z,13Z,16Z,19Z)); catalysed by 1-Acyl-sn-glycerol-3-phosphate acyltransferase (AGPAT1)
4. PA(18:2(9Z,12Z)/22:6(4Z,7Z,10Z,13Z,16Z,19Z)) + Water => DG(18:2(9Z,12Z)/22:6(4Z,7Z,10Z,13Z,16Z,19Z)/0:0) + Phosphate; catalysed by Phosphatidate phosphatase
5. DG(18:2(9Z,12Z)/22:6(4Z,7Z,10Z,13Z,16Z,19Z)/0:0) + Clupanodonoyl-CoA => TG(18:2(9Z,12Z)/22:6(4Z,7Z,10Z,13Z,16Z,19Z)/22:5(7Z,10Z,13Z,16Z,19Z)) + Coenzyme A; catalysed by Diacylglycerol O-acyltransferase

Proteins
Glycerol-3-phosphate dehydrogenase [NAD(+)], cytoplasmic (GPD1, Q5EA88)

Metabolites
Clupanodonoyl-CoA; Coenzyme A; DG(18:2(9Z,12Z)/22:6(4Z,7Z,10Z,13Z,16Z,19Z)/0:0); Dihydroxyacetone phosphate; Docosahexaenoyl-CoA; Glycerol 3-phosphate; Hydrogen Ion; Linoleoyl-CoA; LysoPA(18:2(9Z,12Z)/0:0); NAD; NADH; PA(18:2(9Z,12Z)/22:6(4Z,7Z,10Z,13Z,16Z,19Z)); Phosphate; TG(18:2(9Z,12Z)/22:6(4Z,7Z,10Z,13Z,16Z,19Z)/22:5(7Z,10Z,13Z,16Z,19Z)); Water

References
PMID 16305752, PMID 16276094, PMID 11860120, PMID 19393038, PMID 11827942, PMID 12077321